One subsystem of panAcinetobacter_haemolyticus (opencobra/cobratoolbox), a genome-scale metabolic model of an organism or community that the file does not name: 12 reactions and 12 genes.

1. adenylsuccinate lyase, EC 4.3.2.2
   N6-(1,2-Dicarboxyethyl)-AMP <=> AMP + Fumarate  (cytosol)
   Genes: 1217986.3.peg.1445

2. adenylosuccinate lyase, EC 4.3.2.2
   (S)-2-[5-Amino-1-(5-phospho-D-ribosyl)imidazole-4-carboxamido]succinate <=> 5-Amino-1-(5-Phospho-D-ribosyl)imidazole-4-carboxamide + Fumarate  (cytosol)
   Genes: 1217986.3.peg.1445

3. Phosphoribosylaminoimidazolecarboxamide Formyltransferase, EC 2.1.2.3
   10-Formyltetrahydrofolate + 5-Amino-1-(5-Phospho-D-ribosyl)imidazole-4-carboxamide <=> 5-Formamido-1-(5-phospho-D-ribosyl)imidazole-4-carboxamide + 5,6,7,8-Tetrahydrofolate  (cytosol)
   Genes: 1217986.3.peg.2454

4. IMP Cyclohydrolase, EC 2.1.2.3, 3.5.4.10
   H2O + IMP <=> 5-Formamido-1-(5-phospho-D-ribosyl)imidazole-4-carboxamide  (cytosol)
   Genes: 1217986.3.peg.2454

5. Glutamine Phosphoribosyldiphosphate Amidotransferase, EC 2.4.2.14
   L-glutamine + H2O + 5-Phospho-alpha-D-ribose 1-diphosphate => L-glutamate + Diphosphate + 5-Phospho-beta-D-ribosylamine  (cytosol)
   Genes: 1217986.3.peg.1734

6. phosphoribosylglycinamide synthetase
   ATP + Glycine + 5-Phospho-beta-D-ribosylamine => ADP + N1-(5-Phospho-D-ribosyl)glycinamide + H+ + phosphate  (cytosol)
   Genes: 1217986.3.peg.2455

7. phosphoribosylglycinamide formyltransferase, irreversible
   10-Formyltetrahydrofolate + N1-(5-Phospho-D-ribosyl)glycinamide => N2-Formyl-N1-(5-phospho-D-ribosyl)glycinamide + H+ + 5,6,7,8-Tetrahydrofolate  (cytosol)
   Genes: 1217986.3.peg.1247 or 1217986.3.peg.1758

8. Phosphoribosylformylglycinamidine Synthase, EC 6.3.5.3
   ATP + N2-Formyl-N1-(5-phospho-D-ribosyl)glycinamide + L-glutamine + H2O => ADP + 2-(Formamido)-N1-(5-phospho-D-ribosyl)acetamidine + L-glutamate + H+ + phosphate  (cytosol)
   Genes: 1217986.3.peg.1270

9. phosphoribosylaminoimidazole synthase, EC 6.3.3.1
   ATP + 2-(Formamido)-N1-(5-phospho-D-ribosyl)acetamidine => ADP + 5-amino-1-(5-phospho-D-ribosyl)imidazole + 2 H+ + phosphate  (cytosol)
   Genes: 1217986.3.peg.1248

10. Phosphoribosylaminoimidazole carboxylase
   5-amino-1-(5-phospho-D-ribosyl)imidazole + ATP + Bicarbonate => 5-amino-1-(5-phospho-D-ribosyl)imidazole-4-carboxylate + ADP + H+ + phosphate  (cytosol)
   Genes: 1217986.3.peg.3012 or 1217986.3.peg.3013

11. phosphoribosylaminoimidazolesuccinocarboxamide synthase, EC 6.3.2.6
   5-amino-1-(5-phospho-D-ribosyl)imidazole-4-carboxylate + L-aspartate + ATP => (S)-2-[5-Amino-1-(5-phospho-D-ribosyl)imidazole-4-carboxamido]succinate + ADP + H+ + phosphate  (cytosol)
   Genes: 1217986.3.peg.767

12. GAR transformylase-T, EC 2.1.2, 2.1.2.-
   ATP + Formate + N1-(5-Phospho-D-ribosyl)glycinamide => ADP + N2-Formyl-N1-(5-phospho-D-ribosyl)glycinamide + H+ + phosphate  (cytosol)
   Genes: g.31235.CDS.1682

Subsystem: Purine synthesis